SRR9220043.asm1 (Gibbons-Lab/2021_microbiome_course_data): Transport, Outer Membrane Porin
Organism: an organism or community that the file does not name
78 reactions and 1 gene.
The model file names no subsystems; reactions are grouped by the subsystem or pathway that their identifiers have in BiGG, VMH, KEGG or MetaCyc, so a group may be only a fragment of its pathway.

- 3 AMP [extracellular space] <-> 3 AMP [periplasm]. 3AMP transport via diffusion (extracellular to periplasm), no gene assigned.
- 3 CMP [extracellular space] <-> 3 CMP [periplasm]. 3CMP transport via diffusion (extracellular to periplasm), no gene assigned.
- Guanosine 3 phosphate [extracellular space] <-> Guanosine 3 phosphate [periplasm]. 3GMP transport via diffusion (extracellular to periplasm), no gene assigned.
- 3 UMP [extracellular space] <-> 3 UMP [periplasm]. 3UMP transport via diffusion (extracellular to periplasm), no gene assigned.
- 5-Dehydro-D-gluconate [extracellular space] <-> 5-Dehydro-D-gluconate [periplasm]. 5-Dehydro-D-gluconate transport via diffusion (extracellular to periplasm), no gene assigned.
- 4-Aminobutanoate [extracellular space] <-> 4-Aminobutanoate [periplasm]. 4-aminobutyrate transport via diffusion (extracellular to periplasm), no gene assigned.
- N-Acetyl-D-glucosamine [extracellular space] <-> N-Acetyl-D-glucosamine [periplasm]. N-Acetyl-D-glucosamine transport via diffusion (extracellular to periplasm), no gene assigned.
- Adenine [extracellular space] <-> Adenine [periplasm]. Adenine transport via diffusion (extracellular to periplasm), no gene assigned.
- 2-Oxoglutarate [extracellular space] <-> 2-Oxoglutarate [periplasm]. Alpha-ketoglutarate transport via diffusion (extracellular to periplasm), no gene assigned.
- D-Alanyl-D-alanine [extracellular space] <-> D-Alanyl-D-alanine [periplasm]. D-alanyl-D-alanine (DalaDala) transport via diffusion (extracellular to periplasm), no gene assigned.
- L-Alanine [extracellular space] <-> L-Alanine [periplasm]. L-alanine transport via diffusion (extracellular to periplasm), no gene assigned.
- N-Acetyl-D-glucosamine(anhydrous)N-Acetylmuramic acid [extracellular space] <-> N-Acetyl-D-glucosamine(anhydrous)N-Acetylmuramic acid [periplasm]. GlcNAc-anhMurNAc transport via diffusion (extracellular to periplasm), no gene assigned.
- L-Arginine [extracellular space] <-> L-Arginine [periplasm]. L-arginine transport via diffusion (extracellular to periplasm), no gene assigned.
- L-Aspartate [extracellular space] <-> L-Aspartate [periplasm]. L-aspartate transport via diffusion (extracellular to periplasm), no gene assigned.
- Beta-Alanine [extracellular space] <-> Beta-Alanine [periplasm]. Beta-alanine transport via diffusion (extracellular to periplasm), no gene assigned.
- Cadmium [extracellular space] <-> Cadmium [periplasm]. Cadmium (Cd+2) transport via diffusion (extracellular to periplasm), no gene assigned.
- Choline [extracellular space] <-> Choline [periplasm]. Choline transport via diffusion (extracellular to periplasm), no gene assigned.
- N,N'-diacetylchitobiose [extracellular space] <-> N,N'-diacetylchitobiose [periplasm]. Chitobiose transport via diffusion (extracellular to periplasm), no gene assigned.
- Citrate [extracellular space] <-> Citrate [periplasm]. Citrate transport via diffusion (extracellular to periplasm), no gene assigned.
- Cellobiose [extracellular space] <-> Cellobiose [periplasm]. Cellobiose transport transport via diffusion extracellular to periplasm, no gene assigned.
- Chloride [extracellular space] <-> Chloride [periplasm]. Chloride (Cl-1) transport via diffusion (extracellular to periplasm), no gene assigned.
- Chloramphenicol [extracellular space] <-> Chloramphenicol [periplasm]. Chloramphenicol transport via diffusion (extracellular to periplasm), no gene assigned.
- CO2 [extracellular space] <-> CO2 [periplasm]. CO2 transport via diffusion (extracellular to periplasm), spontaneous (no gene).
- L-Carnitine [extracellular space] <-> L-Carnitine [periplasm]. L-carnitine transport via diffusion (extracellular to periplasm), no gene assigned.
- Decanoate (n-C10:0) [extracellular space] <-> Decanoate (n-C10:0) [periplasm]. Decanoate transport via diffusion (extracellular to periplasm), no gene assigned.
- D-Serine [extracellular space] <-> D-Serine [periplasm]. D-serine transport via diffusion (extracellular to periplasm), no gene assigned.
- Ethanolamine [extracellular space] <-> Ethanolamine [periplasm]. Ethanolamine transport via diffusion (extracellular), no gene assigned.
- Fe2+ [extracellular space] <-> Fe2+ [periplasm]. Iron (II) transport via diffusion (extracellular to periplasm), no gene assigned.
- Iron (Fe3+) [extracellular space] <-> Iron (Fe3+) [periplasm]. Iron (III) transport via diffusion (extracellular to periplasm), no gene assigned.
- D-Glucose 1-phosphate [extracellular space] <-> D-Glucose 1-phosphate [periplasm]. D-glucose 1-phosphate transport via diffusion, no gene assigned.
- Sn-Glycero-3-phosphocholine [extracellular space] <-> Sn-Glycero-3-phosphocholine [periplasm]. Glycero-3-phosphocholine transport via diffusion (extracellular to periplasm), no gene assigned.
- Sn-Glycero-3-phosphoethanolamine [extracellular space] <-> Sn-Glycero-3-phosphoethanolamine [periplasm]. Glycero-3-phosphoethanolamine transport via diffusion (extracellular to periplasm), no gene assigned.
- Sn-Glycero-3-phospho-1-inositol [extracellular space] <-> Sn-Glycero-3-phospho-1-inositol [periplasm]. Glycero-3-phospho-1-inositol transport via diffusion (extracellular to periplasm), no gene assigned.
- D-Gluconate [extracellular space] <-> D-Gluconate [periplasm]. D-gluconate transport via diffusion (extracellular to periplasm), no gene assigned.
- L-Glutamine [extracellular space] <-> L-Glutamine [periplasm]. L-glutamine transport via diffusion (extracellular to periplasm), no gene assigned.
- Glycine betaine [extracellular space] <-> Glycine betaine [periplasm]. Glycine betaine transport via diffusion (extracellular to periplasm), no gene assigned.
- Glycerol 2-phosphate [extracellular space] <-> Glycerol 2-phosphate [periplasm]. Glycerol-2-phosphate transport via diffusion (extracellular to periplasm), no gene assigned.
- H2O [extracellular space] <-> H2O [periplasm]. H2O transport via diffusion (extracellular to periplasm), spontaneous (no gene).
- L-Histidine [extracellular space] <-> L-Histidine [periplasm]. L-histidine transport via diffusion (extracellular to periplasm), no gene assigned.
- Hexanoate (n-C6:0) [extracellular space] <-> Hexanoate (n-C6:0) [periplasm]. Hexanoate transport via diffusion (extracellular to periplasm), no gene assigned.
- L-Idonate [extracellular space] <-> L-Idonate [periplasm]. L-idonate transport via diffusion (extracellular to periplasm), no gene assigned.
- L-alanine-L-glutamate [extracellular space] <-> L-alanine-L-glutamate [periplasm]. L-alanyl-L-glutamate transport via diffusion (extracellular to periplasm), no gene assigned.
- L-Leucine [extracellular space] <-> L-Leucine [periplasm]. L-leucine transport via diffusion (extracellular to periplasm), no gene assigned.
- L-Lysine [extracellular space] <-> L-Lysine [periplasm]. L-lysine transport via diffusion (extracellular to periplasm), no gene assigned.
- D-Mannose [extracellular space] <-> D-Mannose [periplasm]. D-mannose transport via diffusion (extracellular to periplasm), no gene assigned.
- Methanol [extracellular space] <-> Methanol [periplasm]. Methanol transport via diffusion (extracellular to periplasm), spontaneous (no gene).
- D-Methionine [extracellular space] <-> D-Methionine [periplasm]. D-methionine transport via diffusion (extracellular to periplasm), no gene assigned.
- L-Methionine [extracellular space] <-> L-Methionine [periplasm]. L-methionine transport via diffusion (extracellular to periplasm), no gene assigned.
- Magnesium [extracellular space] <-> Magnesium [periplasm]. Magnesium (Mg+2) transport via diffusion (extracellular to periplasm), no gene assigned.
- S-Methyl-L-methionine [extracellular space] <-> S-Methyl-L-methionine [periplasm]. S-methyl-L-methionine transport via diffusion (extracellular to periplasm), no gene assigned.
- Ammonium [extracellular space] <-> Ammonium [periplasm]. Ammonia transport via diffusion (extracellular to periplasm), spontaneous (no gene).
- NMN [extracellular space] <-> NMN [periplasm]. NMN transport via diffusion (extracellular to periplasm), no gene assigned.
- Nitrite [extracellular space] <-> Nitrite [periplasm]. Nitrite transport via diffusion (extracellular to periplasm), no gene assigned.
- Nitrate [extracellular space] <-> Nitrate [periplasm]. Nitrate transport via diffusion (extracellular to periplasm), no gene assigned.
- O2 [extracellular space] <-> O2 [periplasm]. Oxygen transport via diffusion (extracellular to periplasm), spontaneous (no gene).
- Octanoate (n-C8:0) [extracellular space] <-> Octanoate (n-C8:0) [periplasm]. Octanoate transport via diffusion (extracellular to periplasm), no gene assigned.
- Ornithine [extracellular space] <-> Ornithine [periplasm]. Ornithine transport via diffusion (extracellular to periplasm), no gene assigned.
- Phenylacetaldehyde [extracellular space] <-> Phenylacetaldehyde [periplasm]. Phenethylacetaldehyde transport via diffusion (extracellular to periplasm), no gene assigned.
- Phenethylamine [extracellular space] <-> Phenethylamine [periplasm]. Phenethylamine transport via diffusion (extracellular to periplasm), no gene assigned.
- Propionate (n-C3:0) [extracellular space] <-> Propionate (n-C3:0) [periplasm]. Propionate transport via diffusion, no gene assigned.
- L-Proline [extracellular space] <-> L-Proline [periplasm]. L-proline transport via diffusion (extracellular to periplasm), no gene assigned.
- O-Phospho-L-serine [extracellular space] <-> O-Phospho-L-serine [periplasm]. Phospho-L-serine transport via diffusion (extracellular to periplasm), no gene assigned.
- Alpha-D-Ribose 5-phosphate [extracellular space] <-> Alpha-D-Ribose 5-phosphate [periplasm]. Ribose 5-phosphate transport via diffusion (extracellular to periplasm), no gene assigned.
- Raffinose [extracellular space] <-> Raffinose [periplasm]. Raffinose transport transport via diffusion extracellular to periplasm, no gene assigned.
- Selenate [extracellular space] <-> Selenate [periplasm]. Selenate transport via diffusion (extracellular to periplasm), no gene assigned.
- Shikimate [extracellular space] <-> Shikimate [periplasm]. Shikimate transport via diffusion (extracellular to periplasm), no gene assigned.
- Selenite [extracellular space] <-> Selenite [periplasm]. Selenite transport via diffusion (extracellular to periplasm), no gene assigned.
- Sulfate [extracellular space] <-> Sulfate [periplasm]. Sulfate transport via diffusion (extracellular to periplasm), no gene assigned.
- Sucrose [extracellular space] <-> Sucrose [periplasm]. Sucrose transport transport via diffusion (extracellular to periplasm), no gene assigned.
- Sucrose [periplasm] -> Sucrose [cytosol]. Sucrose transport via permease, encoded by k141_11_188.
- L-Threonine O-3-phosphate [extracellular space] <-> L-Threonine O-3-phosphate [periplasm]. Phospho-L-threonine transport via diffusion (extracellular to periplasm), no gene assigned.
- Trehalose [extracellular space] <-> Trehalose [periplasm]. Trehalose transport via diffusion (extracellular to periplasm), no gene assigned.
- UMP [extracellular space] <-> UMP [periplasm]. UMP transport via diffusion (extracellular to periplasm), no gene assigned.
- Urate [extracellular space] <-> Urate [periplasm]. Uric acid transport, no gene assigned.
- Uracil [extracellular space] <-> Uracil [periplasm]. Uracil transport via diffusion (extracellular to periplasm), no gene assigned.
- L-Valine [extracellular space] <-> L-Valine [periplasm]. L-valine transport via diffusion (extracellular to periplasm), no gene assigned.
- Xanthine [extracellular space] <-> Xanthine [periplasm]. Xanthine transport via diffusion (extracellular to periplasm), no gene assigned.
- D-Xylose [extracellular space] <-> D-Xylose [periplasm]. D-xylose transport via diffusion (extracellular to periplasm), no gene assigned.